OPyruModel (HelgeMonsson/MasterThesis): Transport, Inner Membrane (part 2 of 3)
Organism: Escherichia coli str. K-12 substr. MG1655
366 reactions and 299 genes.
The model file names no subsystems; reactions are grouped by the subsystem or pathway that their identifiers have in BiGG, VMH, KEGG or MetaCyc, so a group may be only a fragment of its pathway.

reaction | equation | compartment | EC | gene rule | PMID
Fructoselysine transport via proton symport (periplasm) | Fructoselysine [periplasm] + H+ [periplasm] => Fructoselysine [cytosol] + H+ [cytosol] | several | - | frlA [b3370] | -
D-fructuronate transport via proton symport, reversible (periplasm) | D-Fructuronate [periplasm] + H+ [periplasm] <=> D-Fructuronate [cytosol] + H+ [cytosol] | several | - | gntP [b4321] | -
Fructose transport via PEP:Pyr PTS (f6p generating) (periplasm) | D-Fructose [periplasm] + Phosphoenolpyruvate [cytosol] => D-Fructose 6-phosphate [cytosol] + Pyruvate [cytosol] | several | - | manY [b1818] and manX [b1817] and ptsI [b2416] and manZ [b1819] and ptsH [b2415] | -
D-fructose transport via PEP:Pyr PTS (periplasm) | D-Fructose [periplasm] + Phosphoenolpyruvate [cytosol] => D-Fructose 1-phosphate [cytosol] + Pyruvate [cytosol] | several | - | ptsH [b2415] and fruA [b2167] and fruB [b2169] and ptsI [b2416] | -
L-fucose transport via proton symport (periplasm) | L-Fucose [periplasm] + H+ [periplasm] <=> L-Fucose [cytosol] + H+ [cytosol] | several | - | fucP [b2801] | -
Fumarate transport via proton symport (2 H) (periplasm) | Fumarate [periplasm] + 2 H+ [periplasm] => Fumarate [cytosol] + 2 H+ [cytosol] | several | - | dctA [b3528] | -
Fumarate transport via proton symport (3 H) (periplasm) | Fumarate [periplasm] + 3 H+ [periplasm] => Fumarate [cytosol] + 3 H+ [cytosol] | several | - | dcuA [b4138] or dcuB [b4123] or dcuC [b0621] | -
F- efflux transport | Fluoride [cytosol] => Fluoride [periplasm] | several | - | crcB [b0624] | -
Sn-glycerol-3-phosphocholine transport via ABC system (periplasm) | ATP [cytosol] + Sn-Glycero-3-phosphocholine [periplasm] + H2O [cytosol] => ADP [cytosol] + Sn-Glycero-3-phosphocholine [cytosol] + H+ [cytosol] + Phosphate [cytosol] | several | - | ugpC [b3450] and ugpE [b3451] and ugpB [b3453] and ugpA [b3452] | -
Sn-glycerol-3-phosphoethanolamine transport via ABC system (periplasm) | ATP [cytosol] + Sn-Glycero-3-phosphoethanolamine [periplasm] + H2O [cytosol] => ADP [cytosol] + Sn-Glycero-3-phosphoethanolamine [cytosol] + H+ [cytosol] + Phosphate [cytosol] | several | - | ugpC [b3450] and ugpE [b3451] and ugpB [b3453] and ugpA [b3452] | -
Sn-glycerol-3-phosphoglycerol transport via ABC system (periplasm) | ATP [cytosol] + Glycerophosphoglycerol [periplasm] + H2O [cytosol] => ADP [cytosol] + Glycerophosphoglycerol [cytosol] + H+ [cytosol] + Phosphate [cytosol] | several | - | ugpC [b3450] and ugpE [b3451] and ugpB [b3453] and ugpA [b3452] | -
Sn-glycerol-3-phosphoethanolamine transport via ABC system (periplasm) | ATP [cytosol] + Sn-Glycero-3-phospho-1-inositol [periplasm] + H2O [cytosol] => ADP [cytosol] + Sn-Glycero-3-phospho-1-inositol [cytosol] + H+ [cytosol] + Phosphate [cytosol] | several | - | ugpC [b3450] and ugpE [b3451] and ugpB [b3453] and ugpA [b3452] | -
Sn-glycerol-3-phosphoserine transport via ABC system (periplasm) | ATP [cytosol] + Glycerophosphoserine [periplasm] + H2O [cytosol] => ADP [cytosol] + Glycerophosphoserine [cytosol] + H+ [cytosol] + Phosphate [cytosol] | several | - | ugpC [b3450] and ugpE [b3451] and ugpB [b3453] and ugpA [b3452] | -
Glucose-6-phosphate transport via phosphate antiport (periplasm) | D-Glucose 6-phosphate [periplasm] + 2 Phosphate [cytosol] => D-Glucose 6-phosphate [cytosol] + 2 Phosphate [periplasm] | several | - | uhpT [b3666] | -
L-galactonate transport via proton symport (periplasm) | L-Galactonate [periplasm] + H+ [periplasm] => L-Galactonate [cytosol] + H+ [cytosol] | several | - | lgoT [b4356] | -
D-galactonate transport via proton symport (periplasm) | D-Galactonate [periplasm] + H+ [periplasm] => D-Galactonate [cytosol] + H+ [cytosol] | several | - | dgoT [b3691] | -
D-galactarte transport via proton symport, reversible (periplasm) | D-Galactarate [periplasm] + H+ [periplasm] <=> D-Galactarate [cytosol] + H+ [cytosol] | several | - | gudP [b2789] or garP [b3127] | -
Galactitol transport via PEP:Pyr PTS (periplasm) | Galactitol [periplasm] + Phosphoenolpyruvate [cytosol] => Galactitol 1-phosphate [cytosol] + Pyruvate [cytosol] | several | - | gatC [b2092] and ptsH [b2415] and gatA [b2094] and gatB [b2093] and ptsI [b2416] | -
D-galacturonate transport via proton symport, reversible (periplasm) | D-Galacturonate [periplasm] + H+ [periplasm] <=> D-Galacturonate [cytosol] + H+ [cytosol] | several | - | exuT [b3093] | -
D-galactose transport via ABC system (periplasm) | ATP [cytosol] + D-Galactose [periplasm] + H2O [cytosol] => ADP [cytosol] + D-Galactose [cytosol] + H+ [cytosol] + Phosphate [cytosol] | several | 3.6.3.17 | (mglC [b2148] and mglA [b2149] and mglB [b2150]) or (ytfQ [b4227] and ytfT [b4230] and ytfR [b4485] and yjfF [b4231]) | -
D-galactose transport in via proton symport (periplasm) | D-Galactose [periplasm] + H+ [periplasm] => D-Galactose [cytosol] + H+ [cytosol] | several | - | galP [b2943] | -
D-Glucosamine 6-phosphate transport via phosphate antiport (periplasm) | D-Glucosamine 6-phosphate [periplasm] + 2 Phosphate [cytosol] => D-Glucosamine 6-phosphate [cytosol] + 2 Phosphate [periplasm] | several | - | uhpT [b3666] | -
D-glucosamine transport via PEP:Pyr PTS (periplasm) | D-Glucosamine [periplasm] + Phosphoenolpyruvate [cytosol] => D-Glucosamine 6-phosphate [cytosol] + Pyruvate [cytosol] | several | - | ptsH [b2415] and ptsI [b2416] and manZ [b1819] and manX [b1817] and manY [b1818] | -
D-gluconate transport via proton symport, reversible (periplasm) | D-Gluconate [periplasm] + H+ [periplasm] <=> D-Gluconate [cytosol] + H+ [cytosol] | several | - | gntP [b4321] or gntU [b4476] or gntT [b3415] or idnT [b4265] | -
D-glucarate transport via proton symport, reversible (periplasm) | D-Glucarate [periplasm] + H+ [periplasm] <=> D-Glucarate [cytosol] + H+ [cytosol] | several | - | garP [b3127] or gudP [b2789] | -
D-glucuronate transport via proton symport, reversible (periplasm) | D-Glucuronate [periplasm] + H+ [periplasm] <=> D-Glucuronate [cytosol] + H+ [cytosol] | several | - | kdgT [b3909] or exuT [b3093] | -
D-glucose transport via ABC system (periplasm) | ATP [cytosol] + D-Glucose [periplasm] + H2O [cytosol] => ADP [cytosol] + D-Glucose [cytosol] + H+ [cytosol] + Phosphate [cytosol] | several | 3.6.3.17 | mglA [b2149] and mglC [b2148] and mglB [b2150] | -
D-glucose transport via PEP:Pyr PTS (periplasm) | D-Glucose [periplasm] + Phosphoenolpyruvate [cytosol] => D-Glucose 6-phosphate [cytosol] + Pyruvate [cytosol] | several | - | (malX [b1621] and ptsH [b2415] and crr [b2417] and ptsI [b2416]) or (ptsG [b1101] and ptsI [b2416] and ptsH [b2415] and crr [b2417]) or (manZ [b1819] and ptsH [b2415] and manY [b1818] and manX [b1817] and ptsI [b2416]) | -
D-glucose transport in via proton symport (periplasm) | D-Glucose [periplasm] + H+ [periplasm] => D-Glucose [cytosol] + H+ [cytosol] | several | - | galP [b2943] | -
L-glutamine transport via ABC system (periplasm) | ATP [cytosol] + L-Glutamine [periplasm] + H2O [cytosol] => ADP [cytosol] + L-Glutamine [cytosol] + H+ [cytosol] + Phosphate [cytosol] | several | 3.6.3.21 | glnH [b0811] and glnQ [b0809] and glnP [b0810] | -
L-glutamate transport via ABC system (periplasm) | ATP [cytosol] + L-Glutamate [periplasm] + H2O [cytosol] => ADP [cytosol] + L-Glutamate [cytosol] + H+ [cytosol] + Phosphate [cytosol] | several | 3.6.3.21 | gltK [b0653] and gltI [b0655] and gltJ [b0654] and gltL [b0652] | -
4-aminobutyrate/glutamate antiport (periplasm) | 4-Aminobutanoate [cytosol] + L-Glutamate [periplasm] <=> 4-Aminobutanoate [periplasm] + L-Glutamate [cytosol] | several | - | gadC [b1492] | -
4-aminobutyrate transport in via proton symport (periplasm) | 4-Aminobutanoate [periplasm] + H+ [periplasm] => 4-Aminobutanoate [cytosol] + H+ [cytosol] | several | - | gabP [b2663] | -
L-glutamate transport via proton symport, reversible (periplasm) | L-Glutamate [periplasm] + H+ [periplasm] <=> L-Glutamate [cytosol] + H+ [cytosol] | several | - | gltP [b4077] | -
Na+/glutamate symport (periplasm) | L-Glutamate [periplasm] + Sodium [periplasm] => L-Glutamate [cytosol] + Sodium [cytosol] | several | - | gltS [b3653] | -
Glyceraldehyde facilitated diffusion (periplasm) | D-Glyceraldehyde [periplasm] <=> D-Glyceraldehyde [cytosol] | several | - | glpF [b3927] | -
Sn-Glycerol 2-phosphate transport via ABC system (periplasm) | ATP [cytosol] + Glycerol 2-phosphate [periplasm] + H2O [cytosol] => ADP [cytosol] + Glycerol 2-phosphate [cytosol] + H+ [cytosol] + Phosphate [cytosol] | several | - | ugpC [b3450] and ugpB [b3453] and ugpE [b3451] and ugpA [b3452] | -
Sn-Glycerol 3-phosphate transport via ABC system (periplasm) | ATP [cytosol] + Glycerol 3-phosphate [periplasm] + H2O [cytosol] => ADP [cytosol] + Glycerol 3-phosphate [cytosol] + H+ [cytosol] + Phosphate [cytosol] | several | 3.6.3.20 | ugpA [b3452] and ugpE [b3451] and ugpB [b3453] and ugpC [b3450] | -
Glycerol-3-phosphate : phosphate antiporter (periplasm) | Glycerol 3-phosphate [periplasm] + Phosphate [cytosol] => Glycerol 3-phosphate [cytosol] + Phosphate [periplasm] | several | - | glpT [b2240] | -
D-glycerate transport via proton symport, reversible (periplasm) | (R)-Glycerate [periplasm] + H+ [periplasm] <=> (R)-Glycerate [cytosol] + H+ [cytosol] | several | - | garP [b3127] or gudP [b2789] | -
Glycolate transport via proton symport, reversible (periplasm) | Glycolate [periplasm] + H+ [periplasm] <=> Glycolate [cytosol] + H+ [cytosol] | several | - | lldP [b3603] or glcA [b2975] | -
Glycolate transport via sodium symport (periplasm) | Glycolate [periplasm] + Sodium [periplasm] => Glycolate [cytosol] + Sodium [cytosol] | several | - | actP [b4067] | -
Glycerol transport via channel (periplasm) | Glycerol [cytosol] <=> Glycerol [periplasm] | several | - | glpF [b3927] (can also be spontaneous) | -
Guanine transport in via proton symport (periplasm) | Guanine [periplasm] + H+ [periplasm] => Guanine [cytosol] + H+ [cytosol] | several | - | xanP [b3654] | -
Guanine transport via diffusion (periplasm) | Guanine [periplasm] <=> Guanine [cytosol] | several | - | ghxQ [b4464] or ghxP [b4064] | -
H2O transport via diffusion (periplasm) | H2O [periplasm] <=> H2O [cytosol] | several | - | aqpZ [b0875] (can also be spontaneous) | -
H2s transport (periplasm) | Hydrogen sulfide [cytosol] => Hydrogen sulfide [periplasm] | several | - | none (spontaneous) | -
Hydrogen transport diffusion (periplasm) | Hydrogen [periplasm] <=> Hydrogen [cytosol] | several | - | none (spontaneous) | -
3-hydroxycinnamic acid transport via proton symport, reversible (periplasm) | 3-hydroxycinnamic acid [periplasm] + H+ [periplasm] <=> 3-hydroxycinnamic acid [cytosol] + H+ [cytosol] | several | - | mhpT [b0353] | -
Hexanoate transport via proton symport, reversible (periplasm) | H+ [periplasm] + Hexanoate (n-C6:0) [periplasm] <=> H+ [cytosol] + Hexanoate (n-C6:0) [cytosol] | several | - | atoE [b2223] | -
L-histidine transport via ABC system (periplasm) | ATP [cytosol] + H2O [cytosol] + L-Histidine [periplasm] => ADP [cytosol] + H+ [cytosol] + L-Histidine [cytosol] + Phosphate [cytosol] | several | 3.6.3.21 | hisM [b2307] and hisP [b2306] and hisQ [b2308] and hisJ [b2309] | -
L-histidine reversible transport via proton symport (periplasm) | H+ [periplasm] + L-Histidine [periplasm] <=> H+ [cytosol] + L-Histidine [cytosol] | several | - | aroP [b0112] | -
L-homoserineserine efflux via proton symport | H+ [periplasm] + L-Homoserine [cytosol] => H+ [cytosol] + L-Homoserine [periplasm] | several | - | rhtA [b0813] or rhtB [b3824] | -
3-(3-hydroxyphenyl)propionate transport via proton symport, reversible (periplasm) | 3-(3-hydroxy-phenyl)propionate [periplasm] + H+ [periplasm] <=> 3-(3-hydroxy-phenyl)propionate [cytosol] + H+ [cytosol] | several | - | mhpT [b0353] | -
Hypoxanthine transport (periplasm) | Hypoxanthine [periplasm] <=> Hypoxanthine [cytosol] | several | - | ghxP [b4064] or ghxQ [b4464] | -
L-idonate transport via proton symport, reversible (periplasm) | H+ [periplasm] + L-Idonate [periplasm] <=> H+ [cytosol] + L-Idonate [cytosol] | several | 3.6.3 | idnT [b4265] | -
Na+/myo-inositol symporter (periplasm) | Myo-Inositol [periplasm] + Sodium [periplasm] => Myo-Inositol [cytosol] + Sodium [cytosol] | several | - | yidK [b3679] | -
Isethionate transport via ABC system (periplasm) | ATP [cytosol] + H2O [cytosol] + Isethionic acid [periplasm] => ADP [cytosol] + H+ [cytosol] + Isethionic acid [cytosol] + Phosphate [cytosol] | several | - | (tauA [b0365] and tauB [b0366] and tauC [b0367]) or (ssuB [b0933] and ssuC [b0934] and ssuA [b0936]) | -
KDO(2)-lipid IV A transport via ABC system (periplasm) | ATP [cytosol] + H2O [cytosol] + KDO(2)-lipid IV(A) [cytosol] => ADP [cytosol] + H+ [cytosol] + KDO(2)-lipid IV(A) [periplasm] + Phosphate [cytosol] | several | - | msbA [b0914] | -
L-alanyl-D-glutamate transport in via proton symport (periplasm) | L-alanine-D-glutamate [periplasm] + H+ [periplasm] => L-alanine-D-glutamate [cytosol] + H+ [cytosol] | several | - | dtpD [b0709] or dtpA [b1634] or dtpB [b3496] or dtpC [b4130] | -
L-alanyl-L-glutamate transport in via proton symport (periplasm) | L-alanine-L-glutamate [periplasm] + H+ [periplasm] => L-alanine-L-glutamate [cytosol] + H+ [cytosol] | several | - | dtpA [b1634] or dtpB [b3496] or dtpC [b4130] or dtpD [b0709] | -
Lipoate transport via proton symport (periplasm) | H+ [periplasm] + Lipoate [periplasm] => H+ [cytosol] + Lipoate [cytosol] | several | - | - | -
L-Lyxose transport via proton symport (periplasm) | H+ [periplasm] + L-Lyxose [periplasm] => H+ [cytosol] + L-Lyxose [cytosol] | several | - | rhaT [b3907] | -
L-lactate reversible transport via proton symport (periplasm) | H+ [periplasm] + L-Lactate [periplasm] <=> H+ [cytosol] + L-Lactate [cytosol] | several | - | lldP [b3603] or glcA [b2975] | -
D-Malate transport via proton symport (2 H) (periplasm) | 2 H+ [periplasm] + D-Malate [periplasm] => 2 H+ [cytosol] + D-Malate [cytosol] | several | - | dctA [b3528] | -
Maltohexaose transport via ABC system (periplasm) | ATP [cytosol] + H2O [cytosol] + Maltohexaose [periplasm] => ADP [cytosol] + H+ [cytosol] + Maltohexaose [cytosol] + Phosphate [cytosol] | several | - | malE [b4034] and malG [b4032] and malF [b4033] and malK [b4035] | -
Maltopentaose transport via ABC system (periplasm) | ATP [cytosol] + H2O [cytosol] + Maltopentaose [periplasm] => ADP [cytosol] + H+ [cytosol] + Maltopentaose [cytosol] + Phosphate [cytosol] | several | - | malK [b4035] and malG [b4032] and malF [b4033] and malE [b4034] | -
Maltotriose transport via ABC system (periplasm) | ATP [cytosol] + H2O [cytosol] + Maltotriose [periplasm] => ADP [cytosol] + H+ [cytosol] + Maltotriose [cytosol] + Phosphate [cytosol] | several | 3.6.3 | malE [b4034] and malK [b4035] and malF [b4033] and malG [b4032] | -
Maltotetraose transport via ABC system (periplasm) | ATP [cytosol] + H2O [cytosol] + Maltotetraose [periplasm] => ADP [cytosol] + H+ [cytosol] + Maltotetraose [cytosol] + Phosphate [cytosol] | several | 3.6.3 | malF [b4033] and malG [b4032] and malE [b4034] and malK [b4035] | -
Maltose transport via ABC system (periplasm) | ATP [cytosol] + H2O [cytosol] + Maltose [periplasm] => ADP [cytosol] + H+ [cytosol] + Maltose [cytosol] + Phosphate [cytosol] | several | 3.6.3.19 | malF [b4033] and malK [b4035] and malG [b4032] and malE [b4034] | -
Maltose transport via PEP:Pyr PTS (periplasm) | Maltose [periplasm] + Phosphoenolpyruvate [cytosol] => Maltose 6'-phosphate [cytosol] + Pyruvate [cytosol] | several | - | malX [b1621] and crr [b2417] and ptsH [b2415] and ptsI [b2416] | -
Mannose-6-phosphate transport via phosphate antiport (periplasm) | D-Mannose 6-phosphate [periplasm] + 2 Phosphate [cytosol] => D-Mannose 6-phosphate [cytosol] + 2 Phosphate [periplasm] | several | - | uhpT [b3666] | -
2-O-alpha-mannosyl-D-glycerate transport via PEP:Pyr PTS (periplasm) | 2(alpha-D-Mannosyl)-D-glycerate [periplasm] + Phosphoenolpyruvate [cytosol] => 2(alpha-D-Mannosyl-6-phosphate)-D-glycerate [cytosol] + Pyruvate [cytosol] | several | - | ptsH [b2415] and mngA [b0731] and ptsI [b2416] | -
D-mannose transport via PEP:Pyr PTS (periplasm) | D-Mannose [periplasm] + Phosphoenolpyruvate [cytosol] => D-Mannose 6-phosphate [cytosol] + Pyruvate [cytosol] | several | - | manZ [b1819] and manY [b1818] and manX [b1817] and ptsI [b2416] and ptsH [b2415] | -
Methanol reversible transport via diffusion (periplasm) | Methanol [periplasm] <=> Methanol [cytosol] | several | - | none (spontaneous) | -
Methylpshophonic acid abc transporter | ATP [cytosol] + H2O [cytosol] + Methylphosphonic acid [periplasm] => ADP [cytosol] + H+ [cytosol] + Methylphosphonic acid [cytosol] + Phosphate [cytosol] | several | - | phnE1 [b4104] and phnD [b4105] and phnC [b4106] | -
D-methionine transport via ABC system (periplasm) | ATP [cytosol] + H2O [cytosol] + D-Methionine [periplasm] => ADP [cytosol] + H+ [cytosol] + D-Methionine [cytosol] + Phosphate [cytosol] | several | - | metI [b0198] and metN [b0199] and metQ [b0197] | -
1-O-methyl-Beta-D-glucuronate transport via proton symport (periplasm) | H+ [periplasm] + 1-O-methyl-Beta-D-glucuronate [periplasm] => H+ [cytosol] + 1-O-methyl-Beta-D-glucuronate [cytosol] | several | - | uidB [b1616] | -
L-methionine S-oxide transport via ABC system (periplasm) | ATP [cytosol] + H2O [cytosol] + L-Methionine Sulfoxide [periplasm] => ADP [cytosol] + H+ [cytosol] + L-Methionine Sulfoxide [cytosol] + Phosphate [cytosol] | several | - | - | -
L-methionine R-oxide transport via ABC system (periplasm) | ATP [cytosol] + H2O [cytosol] + L-methionine-R-sulfoxide [periplasm] => ADP [cytosol] + H+ [cytosol] + L-methionine-R-sulfoxide [cytosol] + Phosphate [cytosol] | several | - | - | -
S-methylmethionine permease (periplasm) | H+ [periplasm] + S-Methyl-L-methionine [periplasm] => H+ [cytosol] + S-Methyl-L-methionine [cytosol] | several | - | mmuP [b0260] | -
Mannitol transport via PEP:Pyr PTS (periplasm) | D-Mannitol [periplasm] + Phosphoenolpyruvate [cytosol] => D-Mannitol 1-phosphate [cytosol] + Pyruvate [cytosol] | several | - | (ptsH [b2415] and mtlA [b3599] and ptsI [b2416]) or (ptsH [b2415] and cmtB [b2934] and cmtA [b2933] and ptsI [b2416]) or (ptsH [b2415] and srlB [b2704] and srlA [b2702] and srlE [b2703] and ptsI [b2416]) | -
Methanesulfonate transport via ABC system (periplasm) | ATP [cytosol] + H2O [cytosol] + Methanesulfonate [periplasm] => ADP [cytosol] + H+ [cytosol] + Methanesulfonate [cytosol] + Phosphate [cytosol] | several | - | ssuB [b0933] and ssuA [b0936] and ssuC [b0934] | -
Nicotinic acid uptake (periplasm) | Nicotinate [periplasm] => Nicotinate [cytosol] | several | - | - | -
NMN permease (periplasm) | NMN [periplasm] => NMN [cytosol] | several | - | pnuC [b0751] | -
NMN transport via NMN glycohydrolase (periplasm) | H2O [cytosol] + NMN [periplasm] => H+ [cytosol] + Nicotinamide [cytosol] + Alpha-D-Ribose 5-phosphate [cytosol] | several | 3.2.2.14 | - | -
Orotate transport via proton symport (2 H) (periplasm) | 2 H+ [periplasm] + Orotate [periplasm] => 2 H+ [cytosol] + Orotate [cytosol] | several | - | dctA [b3528] | -
Phosphatidate transport via ABC system (n-C12:0, periplasm) | ATP [cytosol] + H2O [cytosol] + 1,2-didodecanoyl-sn-glycerol 3-phosphate [cytosol] => ADP [cytosol] + H+ [cytosol] + 1,2-didodecanoyl-sn-glycerol 3-phosphate [periplasm] + Phosphate [cytosol] | several | - | msbA [b0914] | -
Phosphatidate transport via ABC system (n-C14:0, periplasm) | ATP [cytosol] + H2O [cytosol] + 1,2-ditetradecanoyl-sn-glycerol 3-phosphate [cytosol] => ADP [cytosol] + H+ [cytosol] + 1,2-ditetradecanoyl-sn-glycerol 3-phosphate [periplasm] + Phosphate [cytosol] | several | - | msbA [b0914] | -
Phosphatidate transport via ABC system (n-C14:1, periplasm) | ATP [cytosol] + H2O [cytosol] + 1,2-ditetradec-7-enoyl-sn-glycerol 3-phosphate [cytosol] => ADP [cytosol] + H+ [cytosol] + 1,2-ditetradec-7-enoyl-sn-glycerol 3-phosphate [periplasm] + Phosphate [cytosol] | several | - | msbA [b0914] | -
Phosphatidate transport via ABC system (n-C16:0, periplasm) | ATP [cytosol] + H2O [cytosol] + 1,2-dihexadecanoyl-sn-glycerol 3-phosphate [cytosol] => ADP [cytosol] + H+ [cytosol] + 1,2-dihexadecanoyl-sn-glycerol 3-phosphate [periplasm] + Phosphate [cytosol] | several | - | msbA [b0914] | -
Phosphatidate transport via ABC system (n-C16:1, periplasm) | ATP [cytosol] + H2O [cytosol] + 1,2-dihexadec-9-enoyl-sn-glycerol 3-phosphate [cytosol] => ADP [cytosol] + H+ [cytosol] + 1,2-dihexadec-9-enoyl-sn-glycerol 3-phosphate [periplasm] + Phosphate [cytosol] | several | - | msbA [b0914] | -
Phosphatidate transport via ABC system (n-C18:0, periplasm) | ATP [cytosol] + H2O [cytosol] + 1,2-dioctadecanoyl-sn-glycerol 3-phosphate [cytosol] => ADP [cytosol] + H+ [cytosol] + 1,2-dioctadecanoyl-sn-glycerol 3-phosphate [periplasm] + Phosphate [cytosol] | several | - | msbA [b0914] | -
Phosphatidate transport via ABC system (n-C18:1, periplasm) | ATP [cytosol] + H2O [cytosol] + 1,2-dioctadec-11-enoyl-sn-glycerol 3-phosphate [cytosol] => ADP [cytosol] + H+ [cytosol] + 1,2-dioctadec-11-enoyl-sn-glycerol 3-phosphate [periplasm] + Phosphate [cytosol] | several | - | msbA [b0914] | -
Phenylacetaldehyde reversible transport via proton symport (periplasm) | H+ [periplasm] + Phenylacetaldehyde [periplasm] <=> H+ [cytosol] + Phenylacetaldehyde [cytosol] | several | - | - | -
Phosphatidylethanolamine transport via ABC system (n-C12:0, periplasm) | ATP [cytosol] + H2O [cytosol] + Phosphatidylethanolamine (didodecanoyl, n-C12:0) [cytosol] => ADP [cytosol] + H+ [cytosol] + Phosphatidylethanolamine (didodecanoyl, n-C12:0) [periplasm] + Phosphate [cytosol] | several | - | msbA [b0914] | -
Phosphatidylethanolamine transport via ABC system (n-C14:0, periplasm) | ATP [cytosol] + H2O [cytosol] + Phosphatidylethanolamine (ditetradecanoyl, n-C14:0) [cytosol] => ADP [cytosol] + H+ [cytosol] + Phosphatidylethanolamine (ditetradecanoyl, n-C14:0) [periplasm] + Phosphate [cytosol] | several | - | msbA [b0914] | -
Phosphatidylethanolamine transport via ABC system (n-C14:1, periplasm) | ATP [cytosol] + H2O [cytosol] + Phosphatidylethanolamine (ditetradec-7-enoyl, n-C14:1) [cytosol] => ADP [cytosol] + H+ [cytosol] + Phosphatidylethanolamine (ditetradec-7-enoyl, n-C14:1) [periplasm] + Phosphate [cytosol] | several | - | msbA [b0914] | -
Phosphatidylethanolamine transport via ABC system (n-C16:0, periplasm) | ATP [cytosol] + H2O [cytosol] + Phosphatidylethanolamine (dihexadecanoyl, n-C16:0) [cytosol] => ADP [cytosol] + H+ [cytosol] + Phosphatidylethanolamine (dihexadecanoyl, n-C16:0) [periplasm] + Phosphate [cytosol] | several | - | msbA [b0914] | -
Phosphatidylethanolamine transport via ABC system (n-C16:1, periplasm) | ATP [cytosol] + H2O [cytosol] + Phosphatidylethanolamine (dihexadec-9enoyl, n-C16:1) [cytosol] => ADP [cytosol] + H+ [cytosol] + Phosphatidylethanolamine (dihexadec-9enoyl, n-C16:1) [periplasm] + Phosphate [cytosol] | several | - | msbA [b0914] | -
Phosphatidylethanolamine transport via ABC system (n-C18:0, periplasm) | ATP [cytosol] + H2O [cytosol] + Phosphatidylethanolamine (dioctadecanoyl, n-C18:0) [cytosol] => ADP [cytosol] + H+ [cytosol] + Phosphatidylethanolamine (dioctadecanoyl, n-C18:0) [periplasm] + Phosphate [cytosol] | several | - | msbA [b0914] | -
Phosphatidylethanolamine transport via ABC system (n-C18:1, periplasm) | ATP [cytosol] + H2O [cytosol] + Phosphatidylethanolamine (dioctadec-11-enoyl, n-C18:1) [cytosol] => ADP [cytosol] + H+ [cytosol] + Phosphatidylethanolamine (dioctadec-11-enoyl, n-C18:1) [periplasm] + Phosphate [cytosol] | several | - | msbA [b0914] | -
Phosphatidylglycerol transport via ABC system (n-C12:0, periplasm) | ATP [cytosol] + H2O [cytosol] + Phosphatidylglycerol (didodecanoyl, n-C12:0) [cytosol] => ADP [cytosol] + H+ [cytosol] + Phosphatidylglycerol (didodecanoyl, n-C12:0) [periplasm] + Phosphate [cytosol] | several | - | msbA [b0914] | -
Phosphatidylglycerol transport via ABC system (n-C14:0, periplasm) | ATP [cytosol] + H2O [cytosol] + Phosphatidylglycerol (ditetradecanoyl, n-C14:0) [cytosol] => ADP [cytosol] + H+ [cytosol] + Phosphatidylglycerol (ditetradecanoyl, n-C14:0) [periplasm] + Phosphate [cytosol] | several | - | msbA [b0914] | -
Phosphatidylglycerol transport via ABC system (n-C14:1, periplasm) | ATP [cytosol] + H2O [cytosol] + Phosphatidylglycerol (ditetradec-7-enoyl, n-C14:1) [cytosol] => ADP [cytosol] + H+ [cytosol] + Phosphatidylglycerol (ditetradec-7-enoyl, n-C14:1) [periplasm] + Phosphate [cytosol] | several | - | msbA [b0914] | -
Phosphatidylglycerol transport via ABC system (n-C16:0, periplasm) | ATP [cytosol] + H2O [cytosol] + Phosphatidylglycerol (dihexadecanoyl, n-C16:0) [cytosol] => ADP [cytosol] + H+ [cytosol] + Phosphatidylglycerol (dihexadecanoyl, n-C16:0) [periplasm] + Phosphate [cytosol] | several | - | msbA [b0914] | -
Phosphatidylglycerol transport via ABC system (n-C16:1, periplasm) | ATP [cytosol] + H2O [cytosol] + Phosphatidylglycerol (dihexadec-9-enoyl, n-C16:1) [cytosol] => ADP [cytosol] + H+ [cytosol] + Phosphatidylglycerol (dihexadec-9-enoyl, n-C16:1) [periplasm] + Phosphate [cytosol] | several | - | msbA [b0914] | -
Phosphatidylglycerol transport via ABC system (n-C18:0, periplasm) | ATP [cytosol] + H2O [cytosol] + Phosphatidylglycerol (dioctadecanoyl, n-C18:0) [cytosol] => ADP [cytosol] + H+ [cytosol] + Phosphatidylglycerol (dioctadecanoyl, n-C18:0) [periplasm] + Phosphate [cytosol] | several | - | msbA [b0914] | -
Phosphatidylglycerol transport via ABC system (n-C18:1, periplasm) | ATP [cytosol] + H2O [cytosol] + Phosphatidylglycerol (dioctadec-11-enoyl, n-C18:1) [cytosol] => ADP [cytosol] + H+ [cytosol] + Phosphatidylglycerol (dioctadec-11-enoyl, n-C18:1) [periplasm] + Phosphate [cytosol] | several | - | msbA [b0914] | -
Phosphatidylglycerophosphate transport via ABC system (n-C12:0, periplasm) | ATP [cytosol] + H2O [cytosol] + Phosphatidylglycerophosphate (didodecanoyl, n-C12:0) [cytosol] => ADP [cytosol] + H+ [cytosol] + Phosphatidylglycerophosphate (didodecanoyl, n-C12:0) [periplasm] + Phosphate [cytosol] | several | - | msbA [b0914] | -
Phosphatidylglycerophosphate transport via ABC system (n-C14:0, periplasm) | ATP [cytosol] + H2O [cytosol] + Phosphatidylglycerophosphate (ditetradecanoyl, n-C14:0) [cytosol] => ADP [cytosol] + H+ [cytosol] + Phosphatidylglycerophosphate (ditetradecanoyl, n-C14:0) [periplasm] + Phosphate [cytosol] | several | - | msbA [b0914] | -